SRR9205626.asm1 (Gibbons-Lab/2021_microbiome_course_data): Butanoate metabolism
Organism: an organism or community that the file does not name
17 reactions and 18 genes.
The model file names no subsystems; reactions are grouped by the subsystem or pathway that their identifiers have in BiGG, VMH, KEGG or MetaCyc, so a group may be only a fragment of its pathway.

- Acetaldehyde + Acetyl-CoA + H+ + NADH <=> S-acetoin + CoA + NAD+ in the cytosol. AAAN, encoded by k141_13_32 and k141_74_97.
- Butanol + NADP+ => Butanal + H+ + NADPH in the cytosol. Alcohol dehydrogenase (butanol) NADP depnedent (EC 1.1.1.-, 1.1.1.1, 1.1.1.188, 1.1.1.2, 1.1.1.21), encoded by k141_16_281.
- Butanal + H+ + NADH <=> 1-Butanol + NAD+ in the cytosol. Butanol synthase (EC 1.1.1.-), encoded by k141_106_163 or k141_16_281 or k141_40_89 or k141_68_60.
- Butanal + H+ + NADPH => 1-Butanol + NADP+ in the cytosol. Butanol synthase (NADPH) (EC 1.1.1.-, 1.1.1.1, 1.1.1.188, 1.1.1.2, 1.1.1.21), encoded by k141_16_281.
- (R)-3-Hydroxybutanoate + NAD+ <=> Acetoacetate + H+ + NADH in the cytosol. 3-HYDROXYBUTYRATE-DEHYDROGENASE-RXN (EC 1.1.1.30), encoded by k141_74_55 or k141_95_14.
- R R 2 3 Butanediol + NAD+ <=> R Acetoin + H+ + NADH in the cytosol. R R  butanediol dehydrogenase (EC 1.1.1.4), encoded by k141_16_99 or k141_34_18 or k141_34_90.
- R Acetoin + NAD+ => Diacetyl + H+ + NADH in the cytosol. Acetoin dehydrogenase (EC 1.1.1.303), encoded by k141_95_14.
- Diacetyl + NADH + H+ => R Acetoin + NAD+ in the cytosol. ACTD_1, encoded by k141_16_295.
- R Acetoin + NADP+ => Diacetyl + H+ + NADPH in the cytosol. Acetoin dehydrogenase, encoded by k141_95_14.
- Diacetyl + NADH + H+ => S-acetoin + NAD+ in the cytosol. SAOR, encoded by k141_16_295.
- ATP + Butyrate (n-C4:0) <=> ADP + Butanoyl phosphate in the cytosol. Butyrate kinase (EC 2.7.2.7), encoded by k141_10_77.
- Butanoyl-CoA + Phosphate <=> Butanoyl phosphate + CoA in the cytosol. Phosphate butyryltransferase (EC 2.3.1.19), encoded by k141_10_76 or k141_16_174.
- CO2 + H2O <=> H+ + Bicarbonate in the cytosol. HCO3 equilibration reaction (EC 4.2.1.1), encoded by k141_104_49 or k141_74_110 (can also be spontaneous).
- Crotonoyl-CoA + H+ + NADPH => Butanoyl-CoA + NADP+ in the cytosol. T2ECR, encoded by k141_94_50.
- Butanoyl-CoA + H+ + NADPH => Butanal + CoA + NADP+ in the cytosol. BNOCA, encoded by k141_16_281.
- Butanoyl-CoA + H+ + NADH => Butanal + CoA + NAD+ in the cytosol. Butyryl-coA reductase (NADH) (EC 1.2.1.10, 1.2.1.57, 1.2.1.87), encoded by k141_16_281.
- 4 H+ + Vinylacetyl-CoA <=> Crotonyl-CoA in the cytosol. VACOAI_2, no gene assigned.